Psychrobacter_sp_A36_bc80_testmultiplegenomes (TheMEMOLab/SalmonMicrobialGenomeAtlas_SMGA): Reactions with no subsystem (part 1 of 3)
Organism: an organism or community that the file does not name
315 reactions and 286 genes.

1. polyphosphate kinase, EC 2.7.4.1
   ATP + H+ + Diphosphate <=> ADP + Inorganic triphosphate  (cytosol)
   Genes: Psychrobacter_sp._A36_bc80__testmultiplegenomes.RAST.CDS.1707

2. adenylate kinase Inorganic triphosphate
   AMP + Inorganic triphosphate <=> ADP + Diphosphate  (cytosol)
   Genes: Psychrobacter_sp._A36_bc80__testmultiplegenomes.RAST.CDS.3346

3. R_rxn42230, EC 2.5.1.17
   2 ATP + Reduced-Flavoproteins + 2 Cbi(II) <=> 3 H+ + 2 Inorganic triphosphate + 2 Adenosyl cobinamide + Oxidized-Flavoproteins  (cytosol)
   Genes: (Psychrobacter_sp._A36_bc80__testmultiplegenomes.RAST.CDS.2896 or Psychrobacter_sp._A36_bc80__testmultiplegenomes.RAST.CDS.2897) or Psychrobacter_sp._A36_bc80__testmultiplegenomes.RAST.CDS.2122

4. D glucose 6 phosphate aldose ketose isomerase, EC 5.3.1.9
   D-Glucose 6-phosphate <=> D-Fructose 6-phosphate  (cytosol)
   Genes: Psychrobacter_sp._A36_bc80__testmultiplegenomes.RAST.CDS.463 or Psychrobacter_sp._A36_bc80__testmultiplegenomes.RAST.CDS.462

5. D mannose 6 phosphate aldose ketose isomerase, EC 5.3.1.8
   D-Mannose 6-phosphate <=> D-Fructose 6-phosphate  (cytosol)
   Genes: Psychrobacter_sp._A36_bc80__testmultiplegenomes.RAST.CDS.477

6. Cystathionine L homocysteine lyase deaminating, EC 4.4.1.8
   H2O + L-Cystathionine => Ammonium + Pyruvate + L-Homocysteine  (cytosol)
   Genes: Psychrobacter_sp._A36_bc80__testmultiplegenomes.RAST.CDS.680

7. Dihydrolipoamide NAD plus oxidoreductase, EC 1.8.1.4
   NAD+ + Dihydrolipoamide <=> H+ + NADH + Lipoamide  (cytosol)
   Genes: Psychrobacter_sp._A36_bc80__testmultiplegenomes.RAST.CDS.509 or (Psychrobacter_sp._A36_bc80__testmultiplegenomes.RAST.CDS.2080 or Psychrobacter_sp._A36_bc80__testmultiplegenomes.RAST.CDS.2081)

8. 3 Hydroxy 2 methylpropanoate NAD plus oxidoreductase, EC 1.1.1.31
   NAD+ + 3-Hydroxy-2-methylpropanoate <=> H+ + NADH + 2-Methyl-3-oxopropanoate  (cytosol)
   Genes: (Psychrobacter_sp._A36_bc80__testmultiplegenomes.RAST.CDS.1218 or Psychrobacter_sp._A36_bc80__testmultiplegenomes.RAST.CDS.1220 or Psychrobacter_sp._A36_bc80__testmultiplegenomes.RAST.CDS.3534 or Psychrobacter_sp._A36_bc80__testmultiplegenomes.RAST.CDS.1219 or Psychrobacter_sp._A36_bc80__testmultiplegenomes.RAST.CDS.3042) or Psychrobacter_sp._A36_bc80__testmultiplegenomes.RAST.CDS.2853

9. 2 Methyl 3 oxopropanoate NAD plus oxidoreductase CoA propanoylating, EC 1.2.1.27
   NAD+ + CoA + 2-Methyl-3-oxopropanoate <=> CO2 + NADH + Propanoyl-CoA  (cytosol)
   Genes: Psychrobacter_sp._A36_bc80__testmultiplegenomes.RAST.CDS.3447 or Psychrobacter_sp._A36_bc80__testmultiplegenomes.RAST.CDS.2858

10. Branched chain acyl CoA dehydrogenase, EC 1.3.99.12
   FADH2 + Trans-2-Methylbut-2-enoyl-CoA => H+ + FAD + 2-Methylbutanoyl-CoA  (cytosol)
   Genes: Psychrobacter_sp._A36_bc80__testmultiplegenomes.RAST.CDS.2857

11. O Succinylbenzoyl CoA 1 4 dihydroxy 2 naphthoate lyase, EC 4.1.3.36
   O-Succinylbenzoyl-CoA => CoA + 1,4-Dihydroxy-2-naphthoate  (cytosol)
   Genes: unknown gene

12. S 2 Aceto 2 hydroxybutanoate pyruvate lyase carboxylating, EC 2.2.1.6
   Hydroxy ethyl Thiamin diphosphate + 2-Oxobutanoate <=> Thiamine diphosphate + (S)-2-Aceto-2-hydroxybutanoate  (cytosol)
   Genes: Psychrobacter_sp._A36_bc80__testmultiplegenomes.RAST.CDS.3741 and (Psychrobacter_sp._A36_bc80__testmultiplegenomes.RAST.CDS.3742 or Psychrobacter_sp._A36_bc80__testmultiplegenomes.RAST.CDS.3745 or Psychrobacter_sp._A36_bc80__testmultiplegenomes.RAST.CDS.3744 or Psychrobacter_sp._A36_bc80__testmultiplegenomes.RAST.CDS.3743)

13. GramNegativeBiomass auto biomass
   40.1102 ATP + 35.5403 H2O + 0.00280616 Thiamine diphosphate + 0.00280616 Riboflavin + 0.00280616 Fe2+ + 0.00280616 Iron (Fe3+) + 0.00280616 NAD+ + 0.00280616 NADP+ + 0.219088 L-Glutamate + 0.219088 L-Glutamine + 0.00280616 Reduced glutathione + 0.00280616 CoA + 0.0908319 UTP + 0.00280616 FMN + 0.00280616 FAD + 0.00280616 Pyridoxal 5'-phosphate + 0.127801 L-Methionine + 0.00280616 S-Adenosyl-L-methionine + 0.179456 L-Serine + 0.427934 L-Alanine + 0.00280616 Protoheme + 0.135407 GTP + 0.200831 L-Aspartate + 0.00280616 UDP-N-acetyl-D-glucosamine + 0.285438 L-Lysine + 0.200831 L-Asparagine + 0.50987 Glycine + 0.0841036 CTP + 0.00280616 Sulfate + 0.00280616 Putrescine + 0.184355 L-Proline + 0.0472019 L-Tryptophan + 0.154519 L-Phenylalanine + 0.120677 L-Tyrosine + 0.0761465 L-Cysteine + 0.00280616 5,6,7,8-Tetrahydrofolate + 0.00280616 10-Formyltetrahydrofolate + 0.00280616 5-Methyltetrahydrofolate + 0.211073 L-Threonine + 0.00280616 Biotin + 0.246697 L-Arginine + 0.375389 L-Leucine + 0.0182649 DATP + 0.0792636 L-Histidine + 0.352233 L-Valine + 0.00280616 Adenosylcobalamin + 0.0137788 DGTP + 0.0182649 DTTP + 0.241799 L-Isoleucine + 0.0137788 DCTP + 0.00280616 Siroheme + 0.0250106 Undecaprenyl diphosphate + 0.00280616 Zinc + 0.00280616 Spermidine + 0.00280616 Potassium + 0.00280616 ACP + 0.00280616 Calcium + 0.00280616 Copper + 0.00280616 Magnesium + 0.00280616 Manganese + 0.00280616 Chloride + 0.00280616 Co2+ + 0.00280616 Ubiquinone-8 + 0.00280616 Menaquinone 8 + 0.00280616 2-Demethylmenaquinone 8 + 0.0250106 Core oligosaccharide lipid A + 0.0311453 Phosphatidylglycerol (dioctadecanoyl, n-C18:0) + 0.0311453 Phosphatidylethanolamine (dioctadecanoyl, n-C18:0) + 0.0250106 PGP + 0.0311453 Cardiolipin (tetraoctadecanoyl, n-C18:0) + proteinsynth + dnarep + rnatrans => 40 H+ + 40 ADP + 39.9972 Phosphate + Biomass: total + 0.484605 Diphosphate + 0.00280616 5,6-Dimethylbenzimidazole + 0.00280616 Cobinamide + 0.00280616 Apoprotein + 0.0250106 PGPm1  (cytosol)

14. Peptidoglycan subunit synthesis
   Undecaprenyl-diphospho-N-acetylmuramoyl-(N-acetylglucosamine)-L-ala-D-glu-meso-2,6-diaminopimeloyl-D-ala-D-ala + PGPm1 <=> Undecaprenyl diphosphate + PGP  (cytosol)
   Genes: Psychrobacter_sp._A36_bc80__testmultiplegenomes.RAST.CDS.2013 or Psychrobacter_sp._A36_bc80__testmultiplegenomes.RAST.CDS.1289 or Psychrobacter_sp._A36_bc80__testmultiplegenomes.RAST.CDS.2014

15. ATP L selenomethione S adenosyltransferase, EC 2.5.1.6
   ATP + H2O + Selenomethionine => H+ + Phosphate + Diphosphate + Se-Adenosylselenomethionine  (cytosol)
   Genes: Psychrobacter_sp._A36_bc80__testmultiplegenomes.RAST.CDS.2193 or Psychrobacter_sp._A36_bc80__testmultiplegenomes.RAST.CDS.2192

16. dTDP 6 deoxy L mannose NADP plus 4 oxidoreductase, EC 1.1.1.133
   NADP+ + gdprmn <=> H+ + NADPH + gdpormn  (cytosol)
   Genes: Psychrobacter_sp._A36_bc80__testmultiplegenomes.RAST.CDS.492

17. Undecaprenyl diphospho N acetylmuramoyl N acetylglucosamine, EC 6.3.1.2
   ATP + Ammonium + Undecaprenyl-diphospho-N-acetylmuramoyl-(N-acetylglucosamine)-L-alanyl-D-glutamyl-L-lysyl-D-alanyl-D-alanine => H+ + ADP + Phosphate + Undecaprenyl-diphospho-N-acetylmuramoyl-(N-acetylglucosamine)-L-alanyl-D-glutaminyl-L-lysyl-D-alanyl-D-alanine  (cytosol)
   Genes: Psychrobacter_sp._A36_bc80__testmultiplegenomes.RAST.CDS.2746

18. Undecaprenyl diphospho N acetylmuramoyl N acetylglucosamine, EC 6.3.1.2
   ATP + Ammonium + Undecaprenyl-diphospho-N-acetylmuramoyl-(N-acetylglucosamine)-L-ala-D-glu-meso-2,6-diaminopimeloyl-D-ala-D-ala => H+ + ADP + Phosphate + Undecaprenyl-diphospho-N-acetylmuramoyl-(N-acetylglucosamine)-L-alanyl-D-glutaminyl-meso-2,6-diaminopimeloyl-D-alanyl-D-alanine  (cytosol)
   Genes: Psychrobacter_sp._A36_bc80__testmultiplegenomes.RAST.CDS.2746

19. nitric oxide NADPH2 oxygen oxidoreductase, EC 1.14.12.17
   2 O2 + NADH + 2 Nitric oxide => H+ + NAD+ + 2 Nitrate  (cytosol)
   Genes: Psychrobacter_sp._A36_bc80__testmultiplegenomes.RAST.CDS.2135

20. nitric oxide NADPH2 oxygen oxidoreductase, EC 1.14.12.17
   2 O2 + NADPH + 2 Nitric oxide => H+ + NADP+ + 2 Nitrate  (cytosol)
   Genes: Psychrobacter_sp._A36_bc80__testmultiplegenomes.RAST.CDS.2135

21. R06063
   H2O + 5-Hydroxyisourate => H+ + CO2 + alltn_R  (cytosol)
   Genes: unknown gene

22. R06064
   H2O + 5-Hydroxyisourate => H+ + CO2 + Allantoin  (cytosol)
   Genes: unknown gene

23. menaquinone biosynthesis protein related, EC 2.5.1.64, 4.1.1.71, 4.1.3.-
   H+ + 2-Oxoglutarate + Isochorismate => CO2 + Pyruvate + 2-Succinyl-6-hydroxy-2,4-cyclohexadiene-1-carboxylate  (cytosol)
   Genes: unknown gene

24. FACOAL140ISO, EC 6.2.1.3
   ATP + CoA + Fatty acid (Iso-C14:0) => Diphosphate + AMP + itdcoa  (cytosol)
   Genes: Psychrobacter_sp._A36_bc80__testmultiplegenomes.RAST.CDS.3532 or Psychrobacter_sp._A36_bc80__testmultiplegenomes.RAST.CDS.1317 or Psychrobacter_sp._A36_bc80__testmultiplegenomes.RAST.CDS.2393 or Psychrobacter_sp._A36_bc80__testmultiplegenomes.RAST.CDS.365 or Psychrobacter_sp._A36_bc80__testmultiplegenomes.RAST.CDS.1316 or Psychrobacter_sp._A36_bc80__testmultiplegenomes.RAST.CDS.2392 or Psychrobacter_sp._A36_bc80__testmultiplegenomes.RAST.CDS.1315 or Psychrobacter_sp._A36_bc80__testmultiplegenomes.RAST.CDS.3531

25. isotetradecanoyl glycerol 3 phosphate O acyltransferase, EC 2.3.1.15
   Glycerol 3-phosphate + itdcoa => CoA + 1itdecg3p  (cytosol)
   Genes: Psychrobacter_sp._A36_bc80__testmultiplegenomes.RAST.CDS.421 or Psychrobacter_sp._A36_bc80__testmultiplegenomes.RAST.CDS.422

26. FACOAL150anteiso, EC 6.2.1.3
   ATP + CoA + Fatty acid (Anteiso-C15:0) => Diphosphate + AMP + aipdcoa  (cytosol)
   Genes: Psychrobacter_sp._A36_bc80__testmultiplegenomes.RAST.CDS.3532 or Psychrobacter_sp._A36_bc80__testmultiplegenomes.RAST.CDS.1317 or Psychrobacter_sp._A36_bc80__testmultiplegenomes.RAST.CDS.2393 or Psychrobacter_sp._A36_bc80__testmultiplegenomes.RAST.CDS.365 or Psychrobacter_sp._A36_bc80__testmultiplegenomes.RAST.CDS.2392 or Psychrobacter_sp._A36_bc80__testmultiplegenomes.RAST.CDS.1316 or Psychrobacter_sp._A36_bc80__testmultiplegenomes.RAST.CDS.1315 or Psychrobacter_sp._A36_bc80__testmultiplegenomes.RAST.CDS.3531

27. anteisopentadecanoyl glycerol 3 phosphate O acyltransferase, EC 2.3.1.15
   Glycerol 3-phosphate + aipdcoa => CoA + 1aipdecg3p  (cytosol)
   Genes: Psychrobacter_sp._A36_bc80__testmultiplegenomes.RAST.CDS.422 or Psychrobacter_sp._A36_bc80__testmultiplegenomes.RAST.CDS.421

28. FACOAL150ISO, EC 6.2.1.3
   ATP + CoA + Fatty acid (Iso-C15:0) => Diphosphate + AMP + ipdcoa  (cytosol)
   Genes: Psychrobacter_sp._A36_bc80__testmultiplegenomes.RAST.CDS.2393 or Psychrobacter_sp._A36_bc80__testmultiplegenomes.RAST.CDS.365 or Psychrobacter_sp._A36_bc80__testmultiplegenomes.RAST.CDS.3531 or Psychrobacter_sp._A36_bc80__testmultiplegenomes.RAST.CDS.1316 or Psychrobacter_sp._A36_bc80__testmultiplegenomes.RAST.CDS.1315 or Psychrobacter_sp._A36_bc80__testmultiplegenomes.RAST.CDS.2392 or Psychrobacter_sp._A36_bc80__testmultiplegenomes.RAST.CDS.3532 or Psychrobacter_sp._A36_bc80__testmultiplegenomes.RAST.CDS.1317

29. isopentadecanoyl glycerol 3 phosphate O acyltransferase, EC 2.3.1.15
   Glycerol 3-phosphate + ipdcoa => CoA + 1ipdecg3p  (cytosol)
   Genes: Psychrobacter_sp._A36_bc80__testmultiplegenomes.RAST.CDS.421 or Psychrobacter_sp._A36_bc80__testmultiplegenomes.RAST.CDS.422

30. FACOAL160ISO, EC 6.2.1.3
   ATP + CoA + Fatty acid (iso-C16:0) => Diphosphate + AMP + ihdcoa  (cytosol)
   Genes: Psychrobacter_sp._A36_bc80__testmultiplegenomes.RAST.CDS.1317 or Psychrobacter_sp._A36_bc80__testmultiplegenomes.RAST.CDS.3532 or Psychrobacter_sp._A36_bc80__testmultiplegenomes.RAST.CDS.3531 or Psychrobacter_sp._A36_bc80__testmultiplegenomes.RAST.CDS.1316 or Psychrobacter_sp._A36_bc80__testmultiplegenomes.RAST.CDS.1315 or Psychrobacter_sp._A36_bc80__testmultiplegenomes.RAST.CDS.2392 or Psychrobacter_sp._A36_bc80__testmultiplegenomes.RAST.CDS.365 or Psychrobacter_sp._A36_bc80__testmultiplegenomes.RAST.CDS.2393

31. isohexadecanoyl glycerol 3 phosphate O acyltransferase, EC 2.3.1.15
   Glycerol 3-phosphate + ihdcoa => CoA + 1ihdecg3p  (cytosol)
   Genes: Psychrobacter_sp._A36_bc80__testmultiplegenomes.RAST.CDS.421 or Psychrobacter_sp._A36_bc80__testmultiplegenomes.RAST.CDS.422

32. FACOAL170anteiso, EC 6.2.1.3
   ATP + CoA + Fatty acid (Anteiso-C17:0) => Diphosphate + AMP + aihpdcoa  (cytosol)
   Genes: Psychrobacter_sp._A36_bc80__testmultiplegenomes.RAST.CDS.2393 or Psychrobacter_sp._A36_bc80__testmultiplegenomes.RAST.CDS.3531 or Psychrobacter_sp._A36_bc80__testmultiplegenomes.RAST.CDS.1316 or Psychrobacter_sp._A36_bc80__testmultiplegenomes.RAST.CDS.1315 or Psychrobacter_sp._A36_bc80__testmultiplegenomes.RAST.CDS.2392 or Psychrobacter_sp._A36_bc80__testmultiplegenomes.RAST.CDS.365 or Psychrobacter_sp._A36_bc80__testmultiplegenomes.RAST.CDS.3532 or Psychrobacter_sp._A36_bc80__testmultiplegenomes.RAST.CDS.1317

33. anteisoheptadecanoyl glycerol 3 phosphate O acyltransferase, EC 2.3.1.15
   Glycerol 3-phosphate + aihpdcoa => CoA + 1aihpdecg3p  (cytosol)
   Genes: Psychrobacter_sp._A36_bc80__testmultiplegenomes.RAST.CDS.421 or Psychrobacter_sp._A36_bc80__testmultiplegenomes.RAST.CDS.422

34. FACOAL170ISO, EC 6.2.1.3
   ATP + CoA + Fatty acid (Iso-C17:0) => Diphosphate + AMP + ihpdcoa  (cytosol)
   Genes: Psychrobacter_sp._A36_bc80__testmultiplegenomes.RAST.CDS.1317 or Psychrobacter_sp._A36_bc80__testmultiplegenomes.RAST.CDS.3532 or Psychrobacter_sp._A36_bc80__testmultiplegenomes.RAST.CDS.2392 or Psychrobacter_sp._A36_bc80__testmultiplegenomes.RAST.CDS.1316 or Psychrobacter_sp._A36_bc80__testmultiplegenomes.RAST.CDS.1315 or Psychrobacter_sp._A36_bc80__testmultiplegenomes.RAST.CDS.3531 or Psychrobacter_sp._A36_bc80__testmultiplegenomes.RAST.CDS.365 or Psychrobacter_sp._A36_bc80__testmultiplegenomes.RAST.CDS.2393

35. isoheptadecanoyl glycerol 3 phosphate O acyltransferase, EC 2.3.1.15
   Glycerol 3-phosphate + ihpdcoa => CoA + 1ihpdecg3p  (cytosol)
   Genes: Psychrobacter_sp._A36_bc80__testmultiplegenomes.RAST.CDS.421 or Psychrobacter_sp._A36_bc80__testmultiplegenomes.RAST.CDS.422

36. 4 methyl 3 oxo hexanoyl ACP NADP plus oxidoreductase, EC 1.1.1.0
   H+ + NADPH + 4-methyl-3-oxo-hexanoyl-ACP <=> NADP+ + 4-methyl-3-hydroxy-hexanoyl-ACP  (cytosol)
   Genes: Psychrobacter_sp._A36_bc80__testmultiplegenomes.RAST.CDS.3923

37. 4 methyl 3 hydroxy hexanoyl ACP hydro lyase, EC 4.2.1.0
   4-methyl-3-hydroxy-hexanoyl-ACP <=> H2O + 4mthex2eACP  (cytosol)
   Genes: Psychrobacter_sp._A36_bc80__testmultiplegenomes.RAST.CDS.1927

38. 4 methyl trans hex 2 enoyl ACP NAD plus oxidoreductase A specific, EC 1.3.1.0
   H+ + NADH + 4mthex2eACP => NAD+ + 4mhexACP  (cytosol)
   Genes: Psychrobacter_sp._A36_bc80__testmultiplegenomes.RAST.CDS.2723

39. 6 methyl 3 oxo octanoyl ACP NADP plus oxidoreductase, EC 1.1.1.0
   H+ + NADPH + 6m3oocACP <=> NADP+ + 6m3hocACP  (cytosol)
   Genes: Psychrobacter_sp._A36_bc80__testmultiplegenomes.RAST.CDS.3923

40. 8 methyl 3 oxo decanoyl ACP NADP plus oxidoreductase, EC 1.1.1.0
   H+ + NADPH + 8m3odcaACP <=> NADP+ + 8m3hdcaACP  (cytosol)
   Genes: Psychrobacter_sp._A36_bc80__testmultiplegenomes.RAST.CDS.3923

41. 10 methyl 3 oxo dodecanoyl ACP NADP plus oxidoreductase, EC 1.1.1.0
   H+ + NADPH + 10m3oddcaACP <=> NADP+ + 10m3hddcaACP  (cytosol)
   Genes: Psychrobacter_sp._A36_bc80__testmultiplegenomes.RAST.CDS.3923

42. 10 methyl 3 hydroxy dodecanoyl ACP hydro lyase, EC 4.2.1.0
   10m3hddcaACP <=> H2O + 10mtddec2eACP  (cytosol)
   Genes: Psychrobacter_sp._A36_bc80__testmultiplegenomes.RAST.CDS.1927

43. 10 methyl trans dodec 2 enoyl ACP NAD plus oxidoreductase A specific, EC 1.3.1.0
   H+ + NADH + 10mtddec2eACP => NAD+ + 10mddcaACP  (cytosol)
   Genes: Psychrobacter_sp._A36_bc80__testmultiplegenomes.RAST.CDS.2723

44. 12 methyl 3 oxo tetra decanoyl ACP NADP plus oxidoreductase, EC 1.1.1.0
   H+ + NADPH + 12m3omyrsACP <=> NADP+ + 12m3hmyrsACP  (cytosol)
   Genes: Psychrobacter_sp._A36_bc80__testmultiplegenomes.RAST.CDS.3923

45. 14 methyl 3 oxo hexa decanoyl ACP NADP plus oxidoreductase, EC 1.1.1.0
   H+ + NADPH + 14m3opalmACP <=> NADP+ + 14m3hpalmACP  (cytosol)
   Genes: Psychrobacter_sp._A36_bc80__testmultiplegenomes.RAST.CDS.3923

46. 14 methyl 3 hydroxy hexa decanoyl ACP hydro lyase, EC 4.2.1.0
   14m3hpalmACP <=> H2O + 14mtpalm2eACP  (cytosol)
   Genes: Psychrobacter_sp._A36_bc80__testmultiplegenomes.RAST.CDS.1927

47. 14 methyl trans hexa dec 2 enoyl ACP NAD plus oxidoreductase A specific, EC 1.3.1.0
   H+ + NADH + 14mtpalm2eACP => NAD+ + 14mpalmACP  (cytosol)
   Genes: Psychrobacter_sp._A36_bc80__testmultiplegenomes.RAST.CDS.2723

48. 5 methyl 3 oxo hexanoyl ACP NADP plus oxidoreductase, EC 1.1.1.0
   H+ + NADPH + 5m3ohexACP <=> NADP+ + 5m3hhexACP  (cytosol)
   Genes: Psychrobacter_sp._A36_bc80__testmultiplegenomes.RAST.CDS.3923

49. 5 methyl 3 hydroxy hexanoyl ACP hydro lyase, EC 4.2.1.0
   5m3hhexACP <=> H2O + 5mthex2eACP  (cytosol)
   Genes: Psychrobacter_sp._A36_bc80__testmultiplegenomes.RAST.CDS.1927

50. 5 methyl trans hex 2 enoyl ACP NAD plus oxidoreductase A specific, EC 1.3.1.0
   H+ + NADH + 5mthex2eACP => NAD+ + 5mhexACP  (cytosol)
   Genes: Psychrobacter_sp._A36_bc80__testmultiplegenomes.RAST.CDS.2723

51. 7 methyl 3 oxo octanoyl ACP NADP plus oxidoreductase, EC 1.1.1.0
   H+ + NADPH + 7m3oocACP <=> NADP+ + 7m3hocACP  (cytosol)
   Genes: Psychrobacter_sp._A36_bc80__testmultiplegenomes.RAST.CDS.3923

52. 7 methyl 3 hydroxy octanoyl ACP hydro lyase, EC 4.2.1.0
   7m3hocACP <=> H2O + 7mtoct2eACP  (cytosol)
   Genes: Psychrobacter_sp._A36_bc80__testmultiplegenomes.RAST.CDS.1927

53. 7 methyl trans oct 2 enoyl ACP NAD plus oxidoreductase A specific, EC 1.3.1.0
   H+ + NADH + 7mtoct2eACP => NAD+ + 7mocACP  (cytosol)
   Genes: Psychrobacter_sp._A36_bc80__testmultiplegenomes.RAST.CDS.2723

54. 9 methyl 3 oxo decanoyl ACP NADP plus oxidoreductase, EC 1.1.1.0
   H+ + NADPH + 9m3odcaACP <=> NADP+ + 9m3hdcaACP  (cytosol)
   Genes: Psychrobacter_sp._A36_bc80__testmultiplegenomes.RAST.CDS.3923

55. 11 methyl 3 oxo dodecanoyl ACP NADP plus oxidoreductase, EC 1.1.1.0
   H+ + NADPH + 11m3oddcaACP <=> NADP+ + 11m3hddcaACP  (cytosol)
   Genes: Psychrobacter_sp._A36_bc80__testmultiplegenomes.RAST.CDS.3923

56. 11 methyl 3 hydroxy dodecanoyl ACP hydro lyase, EC 4.2.1.0
   11m3hddcaACP <=> H2O + 11mtddec2eACP  (cytosol)
   Genes: Psychrobacter_sp._A36_bc80__testmultiplegenomes.RAST.CDS.1927

57. 11 methyl trans dodec 2 enoyl ACP NAD plus oxidoreductase A specific, EC 1.3.1.0
   H+ + NADH + 11mtddec2eACP => NAD+ + 11mddcaACP  (cytosol)
   Genes: Psychrobacter_sp._A36_bc80__testmultiplegenomes.RAST.CDS.2723

58. 13 methyl 3 oxo tetra decanoyl ACP NADP plus oxidoreductase, EC 1.1.1.0
   H+ + NADPH + 13m3omyrsACP <=> NADP+ + 13m3hmyrsACP  (cytosol)
   Genes: Psychrobacter_sp._A36_bc80__testmultiplegenomes.RAST.CDS.3923

59. 15 methyl 3 oxo hexa decanoyl ACP NADP plus oxidoreductase, EC 1.1.1.0
   H+ + NADPH + 15m3opalmACP <=> NADP+ + 15m3hpalmACP  (cytosol)
   Genes: Psychrobacter_sp._A36_bc80__testmultiplegenomes.RAST.CDS.3923

60. 15 methyl 3 hydroxy hexa decanoyl ACP hydro lyase, EC 4.2.1.0
   15m3hpalmACP <=> H2O + 15mtpalm2eACP  (cytosol)
   Genes: Psychrobacter_sp._A36_bc80__testmultiplegenomes.RAST.CDS.1927

61. 15 methyl trans hexa dec 2 enoyl ACP NAD plus oxidoreductase A specific, EC 1.3.1.0
   H+ + NADH + 15mtpalm2eACP => NAD+ + 15mpalmACP  (cytosol)
   Genes: Psychrobacter_sp._A36_bc80__testmultiplegenomes.RAST.CDS.2723

62. 4 methyl 3 oxo pentanoyl ACP NADP plus oxidoreductase, EC 1.1.1.0
   H+ + NADPH + 4m3opentACP <=> NADP+ + 4m3hpentACP  (cytosol)
   Genes: Psychrobacter_sp._A36_bc80__testmultiplegenomes.RAST.CDS.3923

63. 6 methyl 3 oxo heptanoyl ACP NADP plus oxidoreductase, EC 1.1.1.0
   H+ + NADPH + 6m3oheptACP <=> NADP+ + 6m3hheptACP  (cytosol)
   Genes: Psychrobacter_sp._A36_bc80__testmultiplegenomes.RAST.CDS.3923

64. 8 methyl 3 oxo nonanoyl ACP NADP plus oxidoreductase, EC 1.1.1.0
   H+ + NADPH + 8m3ononACP <=> NADP+ + 8m3hnonACP  (cytosol)
   Genes: Psychrobacter_sp._A36_bc80__testmultiplegenomes.RAST.CDS.3923

65. 10 methyl 3 oxo undecanoyl ACP NADP plus oxidoreductase, EC 1.1.1.0
   H+ + NADPH + 10m3oundecACP <=> NADP+ + 10m3hundecACP  (cytosol)
   Genes: Psychrobacter_sp._A36_bc80__testmultiplegenomes.RAST.CDS.3923

66. 12 methyl 3 oxo tridecanoyl ACP NADP plus oxidoreductase, EC 1.1.1.0
   H+ + NADPH + 12m3otridecACP <=> NADP+ + 12m3htridecACP  (cytosol)
   Genes: Psychrobacter_sp._A36_bc80__testmultiplegenomes.RAST.CDS.3923

67. 14 methyl 3 oxo pentadecanoyl ACP NADP plus oxidoreductase, EC 1.1.1.0
   H+ + NADPH + 14m3opentdecACP <=> NADP+ + 14m3hpentdecACP  (cytosol)
   Genes: Psychrobacter_sp._A36_bc80__testmultiplegenomes.RAST.CDS.3923

68. 6 methyl trans oct 2 enoyl ACP NAD plus oxidoreductase A specific, EC 1.3.1.0
   H+ + NADH + 6mtoct2eACP => NAD+ + 6mocACP  (cytosol)
   Genes: Psychrobacter_sp._A36_bc80__testmultiplegenomes.RAST.CDS.2723

69. 8 methyl trans dec 2 enoyl ACP NAD plus oxidoreductase A specific, EC 1.3.1.0
   H+ + NADH + 8mtdec2eACP => NAD+ + 8mdcaACP  (cytosol)
   Genes: Psychrobacter_sp._A36_bc80__testmultiplegenomes.RAST.CDS.2723

70. 12 methyl trans tetra dec 2 enoyl ACP NAD plus oxidoreductase A specific, EC 1.3.1.0
   H+ + NADH + 12mtmrs2eACP => NAD+ + 12mmyrsACP  (cytosol)
   Genes: Psychrobacter_sp._A36_bc80__testmultiplegenomes.RAST.CDS.2723

71. 9 methyl trans dec 2 enoyl ACP NAD plus oxidoreductase A specific, EC 1.3.1.0
   H+ + NADH + 9mtdec2eACP => NAD+ + 9mdcaACP  (cytosol)
   Genes: Psychrobacter_sp._A36_bc80__testmultiplegenomes.RAST.CDS.2723

72. 13 methyl trans tetra dec 2 enoyl ACP NAD plus oxidoreductase A specific, EC 1.3.1.0
   H+ + NADH + 13mtmrs2eACP => NAD+ + 13mmyrsACP  (cytosol)
   Genes: Psychrobacter_sp._A36_bc80__testmultiplegenomes.RAST.CDS.2723

73. 4 methyl trans pent 2 enoyl ACP NAD plus oxidoreductase A specific, EC 1.3.1.0
   H+ + NADH + 4mtpent2eACP => NAD+ + 4mpentACP  (cytosol)
   Genes: Psychrobacter_sp._A36_bc80__testmultiplegenomes.RAST.CDS.2723

74. 6 methyl trans hept 2 enoyl ACP NAD plus oxidoreductase A specific, EC 1.3.1.0
   H+ + NADH + 6mthept2eACP => NAD+ + 6mheptACP  (cytosol)
   Genes: Psychrobacter_sp._A36_bc80__testmultiplegenomes.RAST.CDS.2723

75. 8 methyl trans non 2 enoyl ACP NAD plus oxidoreductase A specific, EC 1.3.1.0
   H+ + NADH + 8mtnon2eACP => NAD+ + 8mnonACP  (cytosol)
   Genes: Psychrobacter_sp._A36_bc80__testmultiplegenomes.RAST.CDS.2723

76. 10 methyl trans undec 2 enoyl ACP NAD plus oxidoreductase A specific, EC 1.3.1.0
   H+ + NADH + 10mtundec2eACP => NAD+ + 10mundecACP  (cytosol)
   Genes: Psychrobacter_sp._A36_bc80__testmultiplegenomes.RAST.CDS.2723

77. 12 methyl trans tridec 2 enoyl ACP NAD plus oxidoreductase A specific, EC 1.3.1.0
   H+ + NADH + 12mttritec2eACP => NAD+ + 12mtridecACP  (cytosol)
   Genes: Psychrobacter_sp._A36_bc80__testmultiplegenomes.RAST.CDS.2723

78. 14 methyl trans pentadec 2 enoyl ACP NAD plus oxidoreductase A specific, EC 1.3.1.0
   H+ + NADH + 14mtpentdec2eACP => NAD+ + 14mpentdecACP  (cytosol)
   Genes: Psychrobacter_sp._A36_bc80__testmultiplegenomes.RAST.CDS.2723

79. Acyl carrier protein acetyltransferase
   CoA + Myristoyl-ACP (n-C14:0ACP) <=> Tetradecanoyl-CoA (n-C14:0CoA) + ACP  (cytosol)
   Genes: Psychrobacter_sp._A36_bc80__testmultiplegenomes.RAST.CDS.3754 or Psychrobacter_sp._A36_bc80__testmultiplegenomes.RAST.CDS.3755 or Psychrobacter_sp._A36_bc80__testmultiplegenomes.RAST.CDS.3753

80. stearyl ACP acyl carrier protein transferase, EC 2.3.1.3
   H+ + CoA + Octadecanoyl-ACP (n-C18:0ACP) <=> ACP + Stearoyl-CoA (n-C18:0CoA)  (cytosol)
   Genes: Psychrobacter_sp._A36_bc80__testmultiplegenomes.RAST.CDS.3754 or Psychrobacter_sp._A36_bc80__testmultiplegenomes.RAST.CDS.3755 or Psychrobacter_sp._A36_bc80__testmultiplegenomes.RAST.CDS.3753

81. acyl acyl carrier protein synthetase n C14 1, EC 6.2.1.20
   ATP + ACP + Tetradecenoate (n-C14:1) => 2 H+ + Diphosphate + AMP + Cis-tetradec-7-enoyl-[acyl-carrier protein] (n-C14:1)  (cytosol)
   Genes: Psychrobacter_sp._A36_bc80__testmultiplegenomes.RAST.CDS.3751

82. glycerol 3 phosphate acyltransferase C14 1, EC 2.3.1.15
   2 H+ + Glycerol 3-phosphate + Cis-tetradec-7-enoyl-[acyl-carrier protein] (n-C14:1) => ACP + 1-tetradec-7-enoyl-sn-glycerol 3-phosphate  (cytosol)
   Genes: (Psychrobacter_sp._A36_bc80__testmultiplegenomes.RAST.CDS.421 or Psychrobacter_sp._A36_bc80__testmultiplegenomes.RAST.CDS.422) or Psychrobacter_sp._A36_bc80__testmultiplegenomes.RAST.CDS.3751

83. Lysophospholipase L1 2 acylglycerophosphotidate n C14 1 periplasm, EC 3.1.1.5
   H2O + 1-tetradec-7-enoyl-sn-glycerol 3-phosphate => 2 H+ + Glycerol 3-phosphate + Tetradecenoate (n-C14:1)  (cytosol)
   Genes: Psychrobacter_sp._A36_bc80__testmultiplegenomes.RAST.CDS.3487 or Psychrobacter_sp._A36_bc80__testmultiplegenomes.RAST.CDS.1851

84. glycerol 3 phosphate acyltransferase C12 0, EC 2.3.1.15
   Glycerol 3-phosphate + Dodecanoyl-ACP (n-C12:0ACP) => ACP + 1-dodecanoyl-sn-glycerol 3-phosphate  (cytosol)
   Genes: (Psychrobacter_sp._A36_bc80__testmultiplegenomes.RAST.CDS.421 or Psychrobacter_sp._A36_bc80__testmultiplegenomes.RAST.CDS.422) or Psychrobacter_sp._A36_bc80__testmultiplegenomes.RAST.CDS.3751

85. Lysophospholipase L1 2 acylglycerophosphotidate n C12 0 periplasm, EC 3.1.1.5
   H2O + 1-dodecanoyl-sn-glycerol 3-phosphate <=> H+ + Glycerol 3-phosphate + Dodecanoate (n-C12:0)  (cytosol)
   Genes: Psychrobacter_sp._A36_bc80__testmultiplegenomes.RAST.CDS.3487 or Psychrobacter_sp._A36_bc80__testmultiplegenomes.RAST.CDS.1851

86. laurate acyl carrier protein ligase, EC 6.2.1.20
   ATP + ACP + Dodecanoate (n-C12:0) => H+ + Diphosphate + AMP + Dodecanoyl-ACP (n-C12:0ACP)  (cytosol)
   Genes: Psychrobacter_sp._A36_bc80__testmultiplegenomes.RAST.CDS.3751

87. Lysophospholipase L1 2 acylglycerophosphoethanolamine n C12 0 periplasm, EC 3.1.1.5
   H2O + 1-Acyl-sn-glycero-3-phosphoethanolamine (n-C12:0) <=> H+ + Sn-Glycero-3-phosphoethanolamine + Dodecanoate (n-C12:0)  (cytosol)
   Genes: Psychrobacter_sp._A36_bc80__testmultiplegenomes.RAST.CDS.3487 or Psychrobacter_sp._A36_bc80__testmultiplegenomes.RAST.CDS.1851

88. Lysophospholipase L1 2 acylglycerophosphoglycerol n C12 0 periplasm, EC 3.1.1.5
   H2O + 1-Acyl-sn-glycero-3-phosphoglycerol (n-C12:0) <=> H+ + Dodecanoate (n-C12:0) + Glycerophosphoglycerol  (cytosol)
   Genes: Psychrobacter_sp._A36_bc80__testmultiplegenomes.RAST.CDS.3487 or Psychrobacter_sp._A36_bc80__testmultiplegenomes.RAST.CDS.1851

89. Lysophospholipase L2 2 acylglycerophosphotidate n C12 0, EC 3.1.1.5
   H2O + 2-dodecanoyl-sn-glycerol 3-phosphate <=> 2 H+ + Glycerol 3-phosphate + Dodecanoate (n-C12:0)  (cytosol)
   Genes: Psychrobacter_sp._A36_bc80__testmultiplegenomes.RAST.CDS.3487 or Psychrobacter_sp._A36_bc80__testmultiplegenomes.RAST.CDS.1851

90. Lysophospholipase L2 2 acylglycerophosphoethanolamine n C12 0, EC 3.1.1.5
   H2O + 2-Acyl-sn-glycero-3-phosphoethanolamine (n-C12:0) <=> H+ + Sn-Glycero-3-phosphoethanolamine + Dodecanoate (n-C12:0)  (cytosol)
   Genes: Psychrobacter_sp._A36_bc80__testmultiplegenomes.RAST.CDS.1851 or Psychrobacter_sp._A36_bc80__testmultiplegenomes.RAST.CDS.3487

91. Lysophospholipase L2 2 acylglycerophosphoglycerol n C12 0, EC 3.1.1.5
   H2O + 2-Acyl-sn-glycero-3-phosphoglycerol (n-C12:0) <=> H+ + Dodecanoate (n-C12:0) + Glycerophosphoglycerol  (cytosol)
   Genes: Psychrobacter_sp._A36_bc80__testmultiplegenomes.RAST.CDS.3487 or Psychrobacter_sp._A36_bc80__testmultiplegenomes.RAST.CDS.1851

92. Glycerophosphodiester phosphodiesterase, EC 3.1.4.46
   H2O + Glycerophosphoglycerol => H+ + Glycerol 3-phosphate + Glycerol  (cytosol)
   Genes: Psychrobacter_sp._A36_bc80__testmultiplegenomes.RAST.CDS.2899 or Psychrobacter_sp._A36_bc80__testmultiplegenomes.RAST.CDS.2042

93. glycerol 3 phosphate acyltransferase C14 0, EC 2.3.1.15
   Glycerol 3-phosphate + Myristoyl-ACP (n-C14:0ACP) => ACP + 1-tetradecanoyl-sn-glycerol 3-phosphate  (cytosol)
   Genes: Psychrobacter_sp._A36_bc80__testmultiplegenomes.RAST.CDS.421 or Psychrobacter_sp._A36_bc80__testmultiplegenomes.RAST.CDS.422

94. 1 tetradecanoyl sn glycerol 3 phosphate O acyltransferase n C14 0, EC 2.3.1.51
   H+ + Myristoyl-ACP (n-C14:0ACP) + 1-tetradecanoyl-sn-glycerol 3-phosphate => ACP + 1,2-ditetradecanoyl-sn-glycerol 3-phosphate  (cytosol)
   Genes: Psychrobacter_sp._A36_bc80__testmultiplegenomes.RAST.CDS.16 or Psychrobacter_sp._A36_bc80__testmultiplegenomes.RAST.CDS.15

95. acyl acyl carrier protein synthetase n C16 1, EC 6.2.1.20
   ATP + ACP + Hexadecenoate (n-C16:1) => 2 H+ + Diphosphate + AMP + Cis-hexadec-9-enoyl-[acyl-carrier protein] (n-C16:1)  (cytosol)
   Genes: Psychrobacter_sp._A36_bc80__testmultiplegenomes.RAST.CDS.3751

96. glycerol 3 phosphate acyltransferase C16 1, EC 2.3.1.15
   2 H+ + Glycerol 3-phosphate + Cis-hexadec-9-enoyl-[acyl-carrier protein] (n-C16:1) => ACP + 1-hexadec-9-enoyl-sn-glycerol 3-phosphate  (cytosol)
   Genes: Psychrobacter_sp._A36_bc80__testmultiplegenomes.RAST.CDS.422 or Psychrobacter_sp._A36_bc80__testmultiplegenomes.RAST.CDS.421

97. Lysophospholipase L1 2 acylglycerophosphotidate n C16 1 periplasm, EC 3.1.1.5
   H2O + 1-hexadec-9-enoyl-sn-glycerol 3-phosphate <=> 2 H+ + Glycerol 3-phosphate + Hexadecenoate (n-C16:1)  (cytosol)
   Genes: Psychrobacter_sp._A36_bc80__testmultiplegenomes.RAST.CDS.1851 or Psychrobacter_sp._A36_bc80__testmultiplegenomes.RAST.CDS.3487

98. glycerol 3 phosphate acyltransferase C16 0, EC 2.3.1.15
   2 H+ + Glycerol 3-phosphate + Palmitoyl-ACP (n-C16:0ACP) => ACP + 1-hexadecanoyl-sn-glycerol 3-phosphate  (cytosol)
   Genes: (Psychrobacter_sp._A36_bc80__testmultiplegenomes.RAST.CDS.421 or Psychrobacter_sp._A36_bc80__testmultiplegenomes.RAST.CDS.422) or Psychrobacter_sp._A36_bc80__testmultiplegenomes.RAST.CDS.3751

99. Lysophospholipase L1 2 acylglycerophosphotidate n C16 0 periplasm, EC 3.1.1.5
   H2O + 1-hexadecanoyl-sn-glycerol 3-phosphate <=> 2 H+ + Glycerol 3-phosphate + Hexadecanoate (n-C16:0)  (cytosol)
   Genes: Psychrobacter_sp._A36_bc80__testmultiplegenomes.RAST.CDS.3487 or Psychrobacter_sp._A36_bc80__testmultiplegenomes.RAST.CDS.1851

100. glycerol 3 phosphate acyltransferase C18 0, EC 2.3.1.15
   H+ + Glycerol 3-phosphate + Octadecanoyl-ACP (n-C18:0ACP) => ACP + 1-octadecanoyl-sn-glycerol 3-phosphate  (cytosol)
   Genes: Psychrobacter_sp._A36_bc80__testmultiplegenomes.RAST.CDS.422 or Psychrobacter_sp._A36_bc80__testmultiplegenomes.RAST.CDS.421

101. Lysophospholipase L1 2 acylglycerophosphotidate n C18 0 periplasm, EC 3.1.1.5
   H2O + 1-octadecanoyl-sn-glycerol 3-phosphate <=> H+ + Glycerol 3-phosphate + Octadecanoate (n-C18:0)  (cytosol)
   Genes: Psychrobacter_sp._A36_bc80__testmultiplegenomes.RAST.CDS.1851 or Psychrobacter_sp._A36_bc80__testmultiplegenomes.RAST.CDS.3487

102. glycerol 3 phosphate acyltransferase C18 1, EC 2.3.1.15
   2 H+ + Glycerol 3-phosphate + Cis-octadec-11-enoyl-[acyl-carrier protein] (n-C18:1) => ACP + 1-octadec-11-enoyl-sn-glycerol 3-phosphate  (cytosol)
   Genes: Psychrobacter_sp._A36_bc80__testmultiplegenomes.RAST.CDS.421 or Psychrobacter_sp._A36_bc80__testmultiplegenomes.RAST.CDS.422

103. 1 octadec 7 enoyl sn glycerol 3 phosphate O acyltransferase n C18 1, EC 2.3.1.51
   H+ + 1-octadec-11-enoyl-sn-glycerol 3-phosphate + Cis-octadec-11-enoyl-[acyl-carrier protein] (n-C18:1) => ACP + 1,2-dioctadec-11-enoyl-sn-glycerol 3-phosphate  (cytosol)
   Genes: Psychrobacter_sp._A36_bc80__testmultiplegenomes.RAST.CDS.16 or Psychrobacter_sp._A36_bc80__testmultiplegenomes.RAST.CDS.15

104. diacylglycerol kinase n C18 1, EC 2.7.1.107
   ATP + 1,2-Diacyl-sn-glycerol (dioctadec-11-enoyl, n-C18:1) <=> ADP + 1,2-dioctadec-11-enoyl-sn-glycerol 3-phosphate  (cytosol)
   Genes: Psychrobacter_sp._A36_bc80__testmultiplegenomes.RAST.CDS.3547

105. CDP diacylglycerol synthetase n C18 1, EC 2.7.7.41
   CTP + 1,2-dioctadec-11-enoyl-sn-glycerol 3-phosphate => H+ + Diphosphate + CDP-1,2-dioctadec-11-enoylglycerol  (cytosol)
   Genes: Psychrobacter_sp._A36_bc80__testmultiplegenomes.RAST.CDS.3617 or Psychrobacter_sp._A36_bc80__testmultiplegenomes.RAST.CDS.1921

106. Phosphatidylglycerol synthase n C18 1, EC 2.7.8.5
   Glycerol 3-phosphate + CDP-1,2-dioctadec-11-enoylglycerol <=> CMP + Phosphatidylglycerophosphate (dioctadec-11-enoyl, n-C18:1)  (cytosol)
   Genes: Psychrobacter_sp._A36_bc80__testmultiplegenomes.RAST.CDS.314

107. phosphatidylglycerol phosphate phosphatase periplasm n C18 1, EC 3.1.3.27
   H2O + Phosphatidylglycerophosphate (dioctadec-11-enoyl, n-C18:1) => H+ + Phosphate + Phosphatidylglycerol (dioctadec-11-enoyl, n-C18:1)  (cytosol)
   Genes: Psychrobacter_sp._A36_bc80__testmultiplegenomes.RAST.CDS.912 or Psychrobacter_sp._A36_bc80__testmultiplegenomes.RAST.CDS.913

108. Phosphatidylserine syntase n C18 1, EC 2.7.8.8
   L-Serine + CDP-1,2-dioctadec-11-enoylglycerol => 2 H+ + CMP + Phosphatidylserine (dioctadec-11-enoyl, n-C18:1)  (cytosol)
   Genes: Psychrobacter_sp._A36_bc80__testmultiplegenomes.RAST.CDS.3692 or Psychrobacter_sp._A36_bc80__testmultiplegenomes.RAST.CDS.3693

109. Phosphatidylserine decarboxylase n C18 1, EC 4.1.1.65
   2 H+ + Phosphatidylserine (dioctadec-11-enoyl, n-C18:1) => CO2 + Phosphatidylethanolamine (dioctadec-11-enoyl, n-C18:1)  (cytosol)
   Genes: Psychrobacter_sp._A36_bc80__testmultiplegenomes.RAST.CDS.1230

110. Lysophospholipase L1 2 acylglycerophosphotidate n C18 1 periplasm, EC 3.1.1.5
   H2O + 1-octadec-11-enoyl-sn-glycerol 3-phosphate <=> 2 H+ + Glycerol 3-phosphate + Octadecenoate (n-C18:1)  (cytosol)
   Genes: Psychrobacter_sp._A36_bc80__testmultiplegenomes.RAST.CDS.1851 or Psychrobacter_sp._A36_bc80__testmultiplegenomes.RAST.CDS.3487

111. glycerol 3 phosphate dehydrogenase menaquinone 8, EC 1.1.99.5
   Glycerol 3-phosphate + Menaquinone 8 => Dihydroxyacetone phosphate + Menaquinol 8  (cytosol)
   Genes: Psychrobacter_sp._A36_bc80__testmultiplegenomes.RAST.CDS.677 or Psychrobacter_sp._A36_bc80__testmultiplegenomes.RAST.CDS.676

112. Glycerone phosphate phosphohydrolase, EC 3.1.3.1, 3.1.3.2
   H2O + Dihydroxyacetone phosphate => Phosphate + Dihydroxyacetone  (cytosol)
   Genes: Psychrobacter_sp._A36_bc80__testmultiplegenomes.RAST.CDS.823

113. fumarate reductase, EC 1.3.99.1
   Fumarate + Menaquinol 8 <=> Succinate + Menaquinone 8  (cytosol)
   Genes: Psychrobacter_sp._A36_bc80__testmultiplegenomes.RAST.CDS.517 and Psychrobacter_sp._A36_bc80__testmultiplegenomes.RAST.CDS.518

114. dihydroorotic acid menaquinone 8, EC 1.3.3.1
   dhor_S + Menaquinone 8 => Orotate + Menaquinol 8  (cytosol)
   Genes: Psychrobacter_sp._A36_bc80__testmultiplegenomes.RAST.CDS.2252

115. L Lactate dehydrogenase menaquinone, EC 1.1.2.3
   L-Lactate + Menaquinone 8 => Pyruvate + Menaquinol 8  (cytosol)
   Genes: Psychrobacter_sp._A36_bc80__testmultiplegenomes.RAST.CDS.2618 or Psychrobacter_sp._A36_bc80__testmultiplegenomes.RAST.CDS.1703 or Psychrobacter_sp._A36_bc80__testmultiplegenomes.RAST.CDS.1704